One subsystem of EMBL GEMs Bittarella massiliensis GD6, a genome-scale metabolic model of Bittarella massiliensis GD6: 4 reactions.
The model file names no subsystems; reactions are grouped by the subsystem or pathway that their identifiers have in BiGG, VMH, KEGG or MetaCyc, so a group may be only a fragment of its pathway.

1. Galactosyltransferase LPS O antigen biosynthesis
   Undecaprenyl phosphate + UDPgalactose -> UMP + Undecaprenyl-diphosphate-galactose  (cytosol)

2. Rhamnosyl transferase LPS O antigen biosynthesis
   DTDP-L-rhamnose + Undecaprenyl-diphosphate-galactose -> DTDP + H+ + Undecaprenyl-diphosphate-galactose-rhamnose  (cytosol)

3. Mannosyl transferase LPS O antigen biosynthesis
   GDP-D-mannose + Undecaprenyl-diphosphate-galactose-rhamnose -> GDP + H+ + Undecaprenyl-diphosphate-galactose-rhamnose-mannose  (cytosol)

4. Abequosyl transferase LPS O antigen biosynthesis
   Undecaprenyl-diphosphate-galactose-rhamnose-mannose + CDP-abequose -> CDP + H+ + Undecaprenyl diphosphate galactose-rhamnose-mannose-abequose  (cytosol)

Subsystem: Lipopolysaccharide Biosynthesis / Recycling